One subsystem of AGORA2 Escherichia coli NE098, a genome-scale metabolic model of Escherichia coli NE098, version 2.01: 5 reactions and 8 genes.

- ATP + H+ + Propionate → Propinol adenylate + Diphosphate in the cytosol. Propanoate:CoA ligase (AMP-forming) irreversible, encoded by WP_000078217.1 or BC02_RS26420.
- Propinol adenylate + CoA ⇌ AMP + H+ + Propanoyl-CoA in the cytosol. Propinol Adenylate:Coa Ligase (AMP-Forming) Ec:6.2.1.17 Ec:6.2.1.1, encoded by BC02_RS26420 or WP_000078217.1.
- ATP + D-glycerate → 3-Phospho-D-glycerate + ADP + H+ in the cytosol. ATP:(R)-Glycerate 3-Phosphotransferase Ec:2.7.1.31, encoded by (WP_001301934.1 or BC02_RS03715 or WP_000706350.1) or (BC02_RS17475 or BC02_RS12535).
- Isocitrate + NADP+ ⇌ oxalatosuccinate(3-) + H+ + NADPH in the cytosol. Isocitrate:NADP+ Oxidoreductase (Decarboxylating) Ec:1.1.1.42, encoded by BC02_RS08820.
- oxalatosuccinate(3-) + H+ → 2-Oxoglutarate + CO2 in the cytosol. Oxalosuccinate:NADP+ Oxidoreductase (Decarboxylating) Ec:1.1.1.42, encoded by BC02_RS08820.

Genes: BC02_RS08820, BC02_RS26420, WP_000078217.1, WP_001301934.1, BC02_RS03715, WP_000706350.1, BC02_RS17475, BC02_RS12535

Subsystem: Unassigned